A KEGG organism pathway
Organism: Anoxybacillus sp. B2M1 (Prokaryotes > Bacteria > Bacilli > Anoxybacillus)
Derived from the reference map by orthology, which does not show that the pathway is active here.

## Reactions
- 1-Hydroxymethylnaphthalene => 1-Naphthaldehyde. 1-Hydroxymethylnaphthalene + NAD+ <=> 1-Naphthaldehyde + NADH + H+ (R06917, EC 1.1.1.1). Catalysed by S-(hydroxymethyl)glutathione dehydrogenase / alcohol dehydrogenase: GFC28_1495; alcohol dehydrogenase, propanol-preferring: adh (GFC28_2805).
- (2-Naphthyl)methanol => 2-Naphthaldehyde. (2-Naphthyl)methanol + NAD+ <=> 2-Naphthaldehyde + NADH + H+ (R06927, EC 1.1.1.1). Catalysed by S-(hydroxymethyl)glutathione dehydrogenase / alcohol dehydrogenase: GFC28_1495; alcohol dehydrogenase, propanol-preferring: adh.

The pathway described above: Naphthalene degradation - Anoxybacillus sp. B2M1
KEGG pathway anm00626
Class: Metabolism > Xenobiotics biodegradation and metabolism
